ecModel_batch (SysBioChalmers/EnzymeConstrained_humanModels): Reactions with no subsystem (part 1 of 5)
Organism: Homo sapiens
2062 reactions and 2062 genes.

1. draw_prot_A1L3X0
   33.3559 prot_pool → prot_A1L3X0  (extracellular)
   Genes: ELOVL7

2. draw_prot_A2A3K4
   84.456 prot_pool → prot_A2A3K4  (extracellular)
   Genes: PTPDC1

3. draw_prot_A2RTX5
   92.6445 prot_pool → prot_A2RTX5  (extracellular)
   Genes: TARS3

4. draw_prot_A5YM72
   88.484 prot_pool → prot_A5YM72  (extracellular)
   Genes: CARNS1

5. draw_prot_A6NK58
   25.1952 prot_pool → prot_A6NK58  (extracellular)
   Genes: LIPT2

6. draw_prot_B0YJ81
   32.3875 prot_pool → prot_B0YJ81  (extracellular)
   Genes: HACD1

7. draw_prot_C9JRZ8
   36.5366 prot_pool → prot_C9JRZ8  (extracellular)
   Genes: AKR1B15

8. draw_prot_O00116
   72.911 prot_pool → prot_O00116  (extracellular)
   Genes: AGPS

9. draw_prot_O00141
   48.9419 prot_pool → prot_O00141  (extracellular)
   Genes: SGK1

10. draw_prot_O00142
   31.0045 prot_pool → prot_O00142  (extracellular)
   Genes: TK2

11. draw_prot_O00148
   49.1291 prot_pool → prot_O00148  (extracellular)
   Genes: DDX39A

12. draw_prot_O00154
   41.7957 prot_pool → prot_O00154  (extracellular)
   Genes: ACOT7

13. draw_prot_O00204
   41.3074 prot_pool → prot_O00204  (extracellular)
   Genes: SULT2B1

14. draw_prot_O00217
   23.7049 prot_pool → prot_O00217  (extracellular)
   Genes: NDUFS8

15. draw_prot_O00311
   63.8876 prot_pool → prot_O00311  (extracellular)
   Genes: CDC7

16. draw_prot_O00329
   119.478 prot_pool → prot_O00329  (extracellular)
   Genes: PIK3CD

17. draw_prot_O00330
   54.122 prot_pool → prot_O00330  (extracellular)
   Genes: PDHX

18. draw_prot_O00338
   34.8797 prot_pool → prot_O00338  (extracellular)
   Genes: SULT1C2

19. draw_prot_O00400
   60.9083 prot_pool → prot_O00400  (extracellular)
   Genes: SLC33A1

20. draw_prot_O00411
   138.62 prot_pool → prot_O00411  (extracellular)
   Genes: POLRMT

21. draw_prot_O00429
   81.8765 prot_pool → prot_O00429  (extracellular)
   Genes: DNM1L

22. draw_prot_O00443
   190.678 prot_pool → prot_O00443  (extracellular)
   Genes: PIK3C2A

23. draw_prot_O00444
   108.971 prot_pool → prot_O00444  (extracellular)
   Genes: PLK4

24. draw_prot_O00459
   81.5447 prot_pool → prot_O00459  (extracellular)
   Genes: PIK3R2

25. draw_prot_O00462
   100.894 prot_pool → prot_O00462  (extracellular)
   Genes: MANBA

26. draw_prot_O00469
   84.6845 prot_pool → prot_O00469  (extracellular)
   Genes: PLOD2

27. draw_prot_O00483
   9.36975 prot_pool → prot_O00483  (extracellular)
   Genes: COXFA4

28. draw_prot_O00506
   48.1112 prot_pool → prot_O00506  (extracellular)
   Genes: STK25

29. draw_prot_O00519
   63.0654 prot_pool → prot_O00519  (extracellular)
   Genes: FAAH

30. draw_prot_O00571
   73.2428 prot_pool → prot_O00571  (extracellular)
   Genes: DDX3X

31. draw_prot_O00743
   35.1439 prot_pool → prot_O00743  (extracellular)
   Genes: PPP6C

32. draw_prot_O00746
   20.6585 prot_pool → prot_O00746  (extracellular)
   Genes: NME4

33. draw_prot_O00748
   61.8064 prot_pool → prot_O00748  (extracellular)
   Genes: CES2

34. draw_prot_O00750
   184.766 prot_pool → prot_O00750  (extracellular)
   Genes: PIK3C2B

35. draw_prot_O00754
   113.743 prot_pool → prot_O00754  (extracellular)
   Genes: MAN2B1

36. draw_prot_O00763
   276.539 prot_pool → prot_O00763  (extracellular)
   Genes: ACACB

37. draw_prot_O00764
   35.102 prot_pool → prot_O00764  (extracellular)
   Genes: PDXK

38. draw_prot_O00767
   41.5222 prot_pool → prot_O00767  (extracellular)
   Genes: SCD

39. draw_prot_O14494
   32.1557 prot_pool → prot_O14494  (extracellular)
   Genes: PLPP1

40. draw_prot_O14495
   35.1157 prot_pool → prot_O14495  (extracellular)
   Genes: PLPP3

41. draw_prot_O14521
   17.0429 prot_pool → prot_O14521  (extracellular)
   Genes: SDHD

42. draw_prot_O14548
   12.6145 prot_pool → prot_O14548  (extracellular)
   Genes: COX7A2L

43. draw_prot_O14561
   17.4172 prot_pool → prot_O14561  (extracellular)
   Genes: NDUFAB1

44. draw_prot_O14578
   231.429 prot_pool → prot_O14578  (extracellular)
   Genes: CIT

45. draw_prot_O14595
   30.6638 prot_pool → prot_O14595  (extracellular)
   Genes: CTDSP2

46. draw_prot_O14638
   100.123 prot_pool → prot_O14638  (extracellular)
   Genes: ENPP3

47. draw_prot_O14646
   196.686 prot_pool → prot_O14646  (extracellular)
   Genes: CHD1

48. draw_prot_O14647
   211.341 prot_pool → prot_O14647  (extracellular)
   Genes: CHD2

49. draw_prot_O14686
   593.388 prot_pool → prot_O14686  (extracellular)
   Genes: KMT2D

50. draw_prot_O14717
   44.5961 prot_pool → prot_O14717  (extracellular)
   Genes: TRDMT1

51. draw_prot_O14730
   59.0924 prot_pool → prot_O14730  (extracellular)
   Genes: RIOK3

52. draw_prot_O14732
   31.3207 prot_pool → prot_O14732  (extracellular)
   Genes: IMPA2

53. draw_prot_O14733
   47.4846 prot_pool → prot_O14733  (extracellular)
   Genes: MAP2K7

54. draw_prot_O14734
   35.914 prot_pool → prot_O14734  (extracellular)
   Genes: ACOT8

55. draw_prot_O14735
   23.5387 prot_pool → prot_O14735  (extracellular)
   Genes: CDIPT

56. draw_prot_O14757
   54.4331 prot_pool → prot_O14757  (extracellular)
   Genes: CHEK1

57. draw_prot_O14772
   66.5982 prot_pool → prot_O14772  (extracellular)
   Genes: FPGT

58. draw_prot_O14773
   61.2474 prot_pool → prot_O14773  (extracellular)
   Genes: TPP1

59. draw_prot_O14802
   155.64 prot_pool → prot_O14802  (extracellular)
   Genes: POLR3A

60. draw_prot_O14832
   38.5378 prot_pool → prot_O14832  (extracellular)
   Genes: PHYH

61. draw_prot_O14841
   137.456 prot_pool → prot_O14841  (extracellular)
   Genes: OPLAH

62. draw_prot_O14880
   16.5161 prot_pool → prot_O14880  (extracellular)
   Genes: MGST3

63. draw_prot_O14920
   86.5632 prot_pool → prot_O14920  (extracellular)
   Genes: IKBKB

64. draw_prot_O14936
   105.122 prot_pool → prot_O14936  (extracellular)
   Genes: CASK

65. draw_prot_O14939
   105.986 prot_pool → prot_O14939  (extracellular)
   Genes: PLD2

66. draw_prot_O14949
   9.90623 prot_pool → prot_O14949  (extracellular)
   Genes: UQCRQ

67. draw_prot_O14957
   6.56958 prot_pool → prot_O14957  (extracellular)
   Genes: UQCR11

68. draw_prot_O14965
   45.8089 prot_pool → prot_O14965  (extracellular)
   Genes: AURKA

69. draw_prot_O14975
   70.3115 prot_pool → prot_O14975  (extracellular)
   Genes: SLC27A2

70. draw_prot_O14976
   143.19 prot_pool → prot_O14976  (extracellular)
   Genes: GAK

71. draw_prot_O14983
   110.251 prot_pool → prot_O14983  (extracellular)
   Genes: ATP2A1

72. draw_prot_O14986
   61.0357 prot_pool → prot_O14986  (extracellular)
   Genes: PIP5K1B

73. draw_prot_O15021
   284.376 prot_pool → prot_O15021  (extracellular)
   Genes: MAST4

74. draw_prot_O15047
   186.033 prot_pool → prot_O15047  (extracellular)
   Genes: SETD1A

75. draw_prot_O15056
   165.537 prot_pool → prot_O15056  (extracellular)
   Genes: SYNJ2

76. draw_prot_O15066
   85.1242 prot_pool → prot_O15066  (extracellular)
   Genes: KIF3B

77. draw_prot_O15067
   144.733 prot_pool → prot_O15067  (extracellular)
   Genes: PFAS

78. draw_prot_O15111
   84.6389 prot_pool → prot_O15111  (extracellular)
   Genes: CHUK

79. draw_prot_O15120
   30.9141 prot_pool → prot_O15120  (extracellular)
   Genes: AGPAT2

80. draw_prot_O15121
   37.8657 prot_pool → prot_O15121  (extracellular)
   Genes: DEGS1

81. draw_prot_O15160
   39.2494 prot_pool → prot_O15160  (extracellular)
   Genes: POLR1C

82. draw_prot_O15194
   31.1284 prot_pool → prot_O15194  (extracellular)
   Genes: CTDSPL

83. draw_prot_O15217
   25.7038 prot_pool → prot_O15217  (extracellular)
   Genes: GSTA4

84. draw_prot_O15228
   77.1871 prot_pool → prot_O15228  (extracellular)
   Genes: GNPAT

85. draw_prot_O15239
   8.0723 prot_pool → prot_O15239  (extracellular)
   Genes: NDUFA1

86. draw_prot_O15254
   77.6285 prot_pool → prot_O15254  (extracellular)
   Genes: ACOX3

87. draw_prot_O15264
   42.0892 prot_pool → prot_O15264  (extracellular)
   Genes: MAPK13

88. draw_prot_O15269
   52.7434 prot_pool → prot_O15269  (extracellular)
   Genes: SPTLC1

89. draw_prot_O15270
   62.9236 prot_pool → prot_O15270  (extracellular)
   Genes: SPTLC2

90. draw_prot_O15294
   116.924 prot_pool → prot_O15294  (extracellular)
   Genes: OGT

91. draw_prot_O15296
   75.8562 prot_pool → prot_O15296  (extracellular)
   Genes: ALOX15B

92. draw_prot_O15297
   66.6747 prot_pool → prot_O15297  (extracellular)
   Genes: PPM1D

93. draw_prot_O15305
   28.0818 prot_pool → prot_O15305  (extracellular)
   Genes: PMM2

94. draw_prot_O15318
   25.9141 prot_pool → prot_O15318  (extracellular)
   Genes: POLR3G

95. draw_prot_O15342
   9.37428 prot_pool → prot_O15342  (extracellular)
   Genes: ATP6V0E1

96. draw_prot_O15355
   59.271 prot_pool → prot_O15355  (extracellular)
   Genes: PPM1G

97. draw_prot_O15357
   138.598 prot_pool → prot_O15357  (extracellular)
   Genes: INPPL1

98. draw_prot_O15382
   44.2874 prot_pool → prot_O15382  (extracellular)
   Genes: BCAT2

99. draw_prot_O15460
   60.9013 prot_pool → prot_O15460  (extracellular)
   Genes: P4HA2

100. draw_prot_O15466
   43.8944 prot_pool → prot_O15466  (extracellular)
   Genes: ST8SIA5

101. draw_prot_O15488
   55.1834 prot_pool → prot_O15488  (extracellular)
   Genes: GYG2

102. draw_prot_O15498
   22.4173 prot_pool → prot_O15498  (extracellular)
   Genes: YKT6

103. draw_prot_O15504
   44.8712 prot_pool → prot_O15504  (extracellular)
   Genes: NUP42

104. draw_prot_O15514
   16.3111 prot_pool → prot_O15514  (extracellular)
   Genes: POLR2D

105. draw_prot_O15523
   73.153 prot_pool → prot_O15523  (extracellular)
   Genes: DDX3Y

106. draw_prot_O15528
   56.5037 prot_pool → prot_O15528  (extracellular)
   Genes: CYP27B1

107. draw_prot_O15530
   63.1512 prot_pool → prot_O15530  (extracellular)
   Genes: PDPK1

108. draw_prot_O43143
   90.9322 prot_pool → prot_O43143  (extracellular)
   Genes: DHX15

109. draw_prot_O43172
   58.4486 prot_pool → prot_O43172  (extracellular)
   Genes: PRPF4

110. draw_prot_O43174
   56.1982 prot_pool → prot_O43174  (extracellular)
   Genes: CYP26A1

111. draw_prot_O43175
   56.65 prot_pool → prot_O43175  (extracellular)
   Genes: PHGDH

112. draw_prot_O43181
   20.1078 prot_pool → prot_O43181  (extracellular)
   Genes: NDUFS4

113. draw_prot_O43187
   69.4328 prot_pool → prot_O43187  (extracellular)
   Genes: IRAK2

114. draw_prot_O43252
   70.8324 prot_pool → prot_O43252  (extracellular)
   Genes: PAPSS1

115. draw_prot_O43272
   68.0015 prot_pool → prot_O43272  (extracellular)
   Genes: PRODH

116. draw_prot_O43283
   108.295 prot_pool → prot_O43283  (extracellular)
   Genes: MAP3K13

117. draw_prot_O43286
   45.1181 prot_pool → prot_O43286  (extracellular)
   Genes: B4GALT5

118. draw_prot_O43292
   67.6228 prot_pool → prot_O43292  (extracellular)
   Genes: GPAA1

119. draw_prot_O43293
   52.5351 prot_pool → prot_O43293  (extracellular)
   Genes: DAPK3

120. draw_prot_O43306
   130.614 prot_pool → prot_O43306  (extracellular)
   Genes: ADCY6

121. draw_prot_O43314
   140.405 prot_pool → prot_O43314  (extracellular)
   Genes: PPIP5K2

122. draw_prot_O43318
   67.1956 prot_pool → prot_O43318  (extracellular)
   Genes: MAP3K7

123. draw_prot_O43353
   61.1945 prot_pool → prot_O43353  (extracellular)
   Genes: RIPK2

124. draw_prot_O43426
   173.102 prot_pool → prot_O43426  (extracellular)
   Genes: SYNJ1

125. draw_prot_O43463
   47.907 prot_pool → prot_O43463  (extracellular)
   Genes: SUV39H1

126. draw_prot_O43488
   39.5887 prot_pool → prot_O43488  (extracellular)
   Genes: AKR7A2

127. draw_prot_O43505
   47.1187 prot_pool → prot_O43505  (extracellular)
   Genes: B4GAT1

128. draw_prot_O43520
   143.694 prot_pool → prot_O43520  (extracellular)
   Genes: ATP8B1

129. draw_prot_O43529
   42.2064 prot_pool → prot_O43529  (extracellular)
   Genes: CHST10

130. draw_prot_O43674
   21.7501 prot_pool → prot_O43674  (extracellular)
   Genes: NDUFB5

131. draw_prot_O43676
   11.4018 prot_pool → prot_O43676  (extracellular)
   Genes: NDUFB3

132. draw_prot_O43677
   8.73419 prot_pool → prot_O43677  (extracellular)
   Genes: NDUFC1

133. draw_prot_O43678
   10.9215 prot_pool → prot_O43678  (extracellular)
   Genes: NDUFA2

134. draw_prot_O43683
   122.374 prot_pool → prot_O43683  (extracellular)
   Genes: BUB1

135. draw_prot_O43708
   24.2121 prot_pool → prot_O43708  (extracellular)
   Genes: GSTZ1

136. draw_prot_O43741
   30.302 prot_pool → prot_O43741  (extracellular)
   Genes: PRKAB2

137. draw_prot_O43747
   91.3508 prot_pool → prot_O43747  (extracellular)
   Genes: AP1G1

138. draw_prot_O43766
   41.9106 prot_pool → prot_O43766  (extracellular)
   Genes: LIAS

139. draw_prot_O43776
   62.9423 prot_pool → prot_O43776  (extracellular)
   Genes: NARS1

140. draw_prot_O43781
   65.7132 prot_pool → prot_O43781  (extracellular)
   Genes: DYRK3

141. draw_prot_O43820
   46.5008 prot_pool → prot_O43820  (extracellular)
   Genes: HYAL3

142. draw_prot_O43822
   28.3401 prot_pool → prot_O43822  (extracellular)
   Genes: CFAP410

143. draw_prot_O43837
   42.1833 prot_pool → prot_O43837  (extracellular)
   Genes: IDH3B

144. draw_prot_O43861
   129.302 prot_pool → prot_O43861  (extracellular)
   Genes: ATP9B

145. draw_prot_O43865
   58.9508 prot_pool → prot_O43865  (extracellular)
   Genes: AHCYL1

146. draw_prot_O43909
   104.748 prot_pool → prot_O43909  (extracellular)
   Genes: EXTL3

147. draw_prot_O43920
   12.5174 prot_pool → prot_O43920  (extracellular)
   Genes: NDUFS5

148. draw_prot_O43924
   17.4198 prot_pool → prot_O43924  (extracellular)
   Genes: PDE6D

149. draw_prot_O60218
   36.0191 prot_pool → prot_O60218  (extracellular)
   Genes: AKR1B10

150. draw_prot_O60229
   340.171 prot_pool → prot_O60229  (extracellular)
   Genes: KALRN

151. draw_prot_O60231
   119.262 prot_pool → prot_O60231  (extracellular)
   Genes: DHX16

152. draw_prot_O60243
   48.2257 prot_pool → prot_O60243  (extracellular)
   Genes: HS6ST1

153. draw_prot_O60285
   74.3048 prot_pool → prot_O60285  (extracellular)
   Genes: NUAK1

154. draw_prot_O60307
   143.137 prot_pool → prot_O60307  (extracellular)
   Genes: MAST3

155. draw_prot_O60331
   73.2594 prot_pool → prot_O60331  (extracellular)
   Genes: PIP5K1C

156. draw_prot_O60346
   184.671 prot_pool → prot_O60346  (extracellular)
   Genes: PHLPP1

157. draw_prot_O60423
   146.751 prot_pool → prot_O60423  (extracellular)
   Genes: ATP8B3

158. draw_prot_O60427
   51.9637 prot_pool → prot_O60427  (extracellular)
   Genes: FADS1

159. draw_prot_O60476
   73.0028 prot_pool → prot_O60476  (extracellular)
   Genes: MAN1A2

160. draw_prot_O60488
   79.1872 prot_pool → prot_O60488  (extracellular)
   Genes: ACSL4

161. draw_prot_O60503
   150.699 prot_pool → prot_O60503  (extracellular)
   Genes: ADCY9

162. draw_prot_O60512
   43.9278 prot_pool → prot_O60512  (extracellular)
   Genes: B4GALT3

163. draw_prot_O60513
   40.0406 prot_pool → prot_O60513  (extracellular)
   Genes: B4GALT4

164. draw_prot_O60547
   41.9492 prot_pool → prot_O60547  (extracellular)
   Genes: GMDS

165. draw_prot_O60566
   119.544 prot_pool → prot_O60566  (extracellular)
   Genes: BUB1B

166. draw_prot_O60568
   84.7844 prot_pool → prot_O60568  (extracellular)
   Genes: PLOD3

167. draw_prot_O60658
   93.3032 prot_pool → prot_O60658  (extracellular)
   Genes: PDE8A

168. draw_prot_O60671
   31.8269 prot_pool → prot_O60671  (extracellular)
   Genes: RAD1

169. draw_prot_O60673
   352.773 prot_pool → prot_O60673  (extracellular)
   Genes: REV3L

170. draw_prot_O60674
   130.672 prot_pool → prot_O60674  (extracellular)
   Genes: JAK2

171. draw_prot_O60701
   55.0235 prot_pool → prot_O60701  (extracellular)
   Genes: UGDH

172. draw_prot_O60725
   31.9377 prot_pool → prot_O60725  (extracellular)
   Genes: ICMT

173. draw_prot_O60729
   56.801 prot_pool → prot_O60729  (extracellular)
   Genes: CDC14B

174. draw_prot_O60733
   89.9023 prot_pool → prot_O60733  (extracellular)
   Genes: PLA2G6

175. draw_prot_O60762
   29.634 prot_pool → prot_O60762  (extracellular)
   Genes: DPM1

176. draw_prot_O60825
   58.4762 prot_pool → prot_O60825  (extracellular)
   Genes: PFKFB2

177. draw_prot_O60906
   47.6452 prot_pool → prot_O60906  (extracellular)
   Genes: SMPD2

178. draw_prot_O60909
   41.972 prot_pool → prot_O60909  (extracellular)
   Genes: B4GALT2

179. draw_prot_O60911
   37.3289 prot_pool → prot_O60911  (extracellular)
   Genes: CTSV

180. draw_prot_O75063
   46.4321 prot_pool → prot_O75063  (extracellular)
   Genes: FAM20B

181. draw_prot_O75110
   118.581 prot_pool → prot_O75110  (extracellular)
   Genes: ATP9A

182. draw_prot_O75116
   160.898 prot_pool → prot_O75116  (extracellular)
   Genes: ROCK2

183. draw_prot_O75147
   206.945 prot_pool → prot_O75147  (extracellular)
   Genes: OBSL1

184. draw_prot_O75191
   58.3817 prot_pool → prot_O75191  (extracellular)
   Genes: XYLB

185. draw_prot_O75192
   28.353 prot_pool → prot_O75192  (extracellular)
   Genes: PEX11A

186. draw_prot_O75223
   21.0074 prot_pool → prot_O75223  (extracellular)
   Genes: GGCT

187. draw_prot_O75251
   23.5635 prot_pool → prot_O75251  (extracellular)
   Genes: NDUFS7

188. draw_prot_O75306
   52.5453 prot_pool → prot_O75306  (extracellular)
   Genes: NDUFS2

189. draw_prot_O75319
   38.9385 prot_pool → prot_O75319  (extracellular)
   Genes: DUSP11

190. draw_prot_O75348
   13.7574 prot_pool → prot_O75348  (extracellular)
   Genes: ATP6V1G1

191. draw_prot_O75354
   53.2456 prot_pool → prot_O75354  (extracellular)
   Genes: ENTPD6

192. draw_prot_O75356
   47.5167 prot_pool → prot_O75356  (extracellular)
   Genes: ENTPD5

193. draw_prot_O75365
   19.5346 prot_pool → prot_O75365  (extracellular)
   Genes: PTP4A3

194. draw_prot_O75380
   13.7114 prot_pool → prot_O75380  (extracellular)
   Genes: NDUFS6

195. draw_prot_O75385
   112.631 prot_pool → prot_O75385  (extracellular)
   Genes: ULK1

196. draw_prot_O75390
   51.712 prot_pool → prot_O75390  (extracellular)
   Genes: CS

197. draw_prot_O75414
   21.1421 prot_pool → prot_O75414  (extracellular)
   Genes: NME6

198. draw_prot_O75417
   289.617 prot_pool → prot_O75417  (extracellular)
   Genes: POLQ

199. draw_prot_O75438
   6.96113 prot_pool → prot_O75438  (extracellular)
   Genes: NDUFB1

200. draw_prot_O75449
   55.9644 prot_pool → prot_O75449  (extracellular)
   Genes: KATNA1

201. draw_prot_O75460
   109.734 prot_pool → prot_O75460  (extracellular)
   Genes: ERN1

202. draw_prot_O75489
   30.2412 prot_pool → prot_O75489  (extracellular)
   Genes: NDUFS3

203. draw_prot_O75509
   71.8444 prot_pool → prot_O75509  (extracellular)
   Genes: TNFRSF21

204. draw_prot_O75521
   43.5847 prot_pool → prot_O75521  (extracellular)
   Genes: ECI2

205. draw_prot_O75575
   16.8708 prot_pool → prot_O75575  (extracellular)
   Genes: CRCP

206. draw_prot_O75600
   45.2849 prot_pool → prot_O75600  (extracellular)
   Genes: GCAT

207. draw_prot_O75608
   24.6695 prot_pool → prot_O75608  (extracellular)
   Genes: LYPLA1

208. draw_prot_O75643
   244.505 prot_pool → prot_O75643  (extracellular)
   Genes: SNRNP200

209. draw_prot_O75676
   85.6051 prot_pool → prot_O75676  (extracellular)
   Genes: RPS6KA4

210. draw_prot_O75688
   52.6421 prot_pool → prot_O75688  (extracellular)
   Genes: PPM1B

211. draw_prot_O75694
   155.198 prot_pool → prot_O75694  (extracellular)
   Genes: NUP155

212. draw_prot_O75716
   34.6557 prot_pool → prot_O75716  (extracellular)
   Genes: STK16

213. draw_prot_O75752
   39.5114 prot_pool → prot_O75752  (extracellular)
   Genes: B3GALNT1

214. draw_prot_O75845
   35.3004 prot_pool → prot_O75845  (extracellular)
   Genes: SC5D

215. draw_prot_O75874
   46.6587 prot_pool → prot_O75874  (extracellular)
   Genes: IDH1

216. draw_prot_O75891
   98.8282 prot_pool → prot_O75891  (extracellular)
   Genes: ALDH1L1

217. draw_prot_O75907
   55.278 prot_pool → prot_O75907  (extracellular)
   Genes: DGAT1

218. draw_prot_O75908
   59.8959 prot_pool → prot_O75908  (extracellular)
   Genes: SOAT2

219. draw_prot_O75911
   33.5481 prot_pool → prot_O75911  (extracellular)
   Genes: DHRS3

220. draw_prot_O75936
   44.7144 prot_pool → prot_O75936  (extracellular)
   Genes: BBOX1

221. draw_prot_O75947
   18.491 prot_pool → prot_O75947  (extracellular)
   Genes: ATP5PD

222. draw_prot_O75962
   346.897 prot_pool → prot_O75962  (extracellular)
   Genes: TRIO

223. draw_prot_O75964
   11.4283 prot_pool → prot_O75964  (extracellular)
   Genes: ATP5MG

224. draw_prot_O76039
   115.537 prot_pool → prot_O76039  (extracellular)
   Genes: CDKL5

225. draw_prot_O76062
   46.4056 prot_pool → prot_O76062  (extracellular)
   Genes: TM7SF2

226. draw_prot_O76074
   99.984 prot_pool → prot_O76074  (extracellular)
   Genes: PDE5A

227. draw_prot_O76083
   68.4921 prot_pool → prot_O76083  (extracellular)
   Genes: PDE9A

228. draw_prot_O94761
   133.077 prot_pool → prot_O94761  (extracellular)
   Genes: RECQL4

229. draw_prot_O94762
   108.858 prot_pool → prot_O94762  (extracellular)
   Genes: RECQL5

230. draw_prot_O94766
   37.1216 prot_pool → prot_O94766  (extracellular)
   Genes: B3GAT3

231. draw_prot_O94768
   42.3437 prot_pool → prot_O94768  (extracellular)
   Genes: STK17B

232. draw_prot_O94777
   9.31222 prot_pool → prot_O94777  (extracellular)
   Genes: DPM2

233. draw_prot_O94788
   56.7233 prot_pool → prot_O94788  (extracellular)
   Genes: ALDH1A2

234. draw_prot_O94804
   112.134 prot_pool → prot_O94804  (extracellular)
   Genes: STK10

235. draw_prot_O94806
   100.47 prot_pool → prot_O94806  (extracellular)
   Genes: PRKD3

236. draw_prot_O94923
   70.1001 prot_pool → prot_O94923  (extracellular)
   Genes: GLCE

237. draw_prot_O94925
   73.4605 prot_pool → prot_O94925  (extracellular)
   Genes: GLS

238. draw_prot_O95059
   13.6929 prot_pool → prot_O95059  (extracellular)
   Genes: RPP14

239. draw_prot_O95139
   15.489 prot_pool → prot_O95139  (extracellular)
   Genes: NDUFB6

240. draw_prot_O95167
   9.27878 prot_pool → prot_O95167  (extracellular)
   Genes: NDUFA3

241. draw_prot_O95168
   15.2085 prot_pool → prot_O95168  (extracellular)
   Genes: NDUFB4

242. draw_prot_O95169
   21.7656 prot_pool → prot_O95169  (extracellular)
   Genes: NDUFB8

243. draw_prot_O95178
   12.0583 prot_pool → prot_O95178  (extracellular)
   Genes: NDUFB2

244. draw_prot_O95278
   37.1572 prot_pool → prot_O95278  (extracellular)
   Genes: EPM2A

245. draw_prot_O95292
   27.2281 prot_pool → prot_O95292  (extracellular)
   Genes: VAPB

246. draw_prot_O95298
   14.1874 prot_pool → prot_O95298  (extracellular)
   Genes: NDUFC2

247. draw_prot_O95299
   40.7502 prot_pool → prot_O95299  (extracellular)
   Genes: NDUFA10

248. draw_prot_O95336
   27.5467 prot_pool → prot_O95336  (extracellular)
   Genes: PGLS

249. draw_prot_O95363
   52.356 prot_pool → prot_O95363  (extracellular)
   Genes: FARS2

250. draw_prot_O95372
   24.7368 prot_pool → prot_O95372  (extracellular)
   Genes: LYPLA2

251. draw_prot_O95382
   142.595 prot_pool → prot_O95382  (extracellular)
   Genes: MAP3K6

252. draw_prot_O95394
   59.8513 prot_pool → prot_O95394  (extracellular)
   Genes: PGM3

253. draw_prot_O95395
   50.8631 prot_pool → prot_O95395  (extracellular)
   Genes: GCNT3

254. draw_prot_O95427
   105.809 prot_pool → prot_O95427  (extracellular)
   Genes: PIGN

255. draw_prot_O95455
   40.2133 prot_pool → prot_O95455  (extracellular)
   Genes: TGDS

256. draw_prot_O95470
   63.5232 prot_pool → prot_O95470  (extracellular)
   Genes: SGPL1

257. draw_prot_O95477
   254.3 prot_pool → prot_O95477  (extracellular)
   Genes: ABCA1

258. draw_prot_O95479
   88.8921 prot_pool → prot_O95479  (extracellular)
   Genes: H6PD

259. draw_prot_O95497
   57.011 prot_pool → prot_O95497  (extracellular)
   Genes: VNN1

260. draw_prot_O95544
   49.2278 prot_pool → prot_O95544  (extracellular)
   Genes: NADK

261. draw_prot_O95573
   80.4192 prot_pool → prot_O95573  (extracellular)
   Genes: ACSL3

262. draw_prot_O95602
   194.809 prot_pool → prot_O95602  (extracellular)
   Genes: POLR1A

263. draw_prot_O95674
   51.4174 prot_pool → prot_O95674  (extracellular)
   Genes: CDS2

264. draw_prot_O95747
   58.0217 prot_pool → prot_O95747  (extracellular)
   Genes: OXSR1

265. draw_prot_O95749
   34.8704 prot_pool → prot_O95749  (extracellular)
   Genes: GGPS1

266. draw_prot_O95819
   142.1 prot_pool → prot_O95819  (extracellular)
   Genes: MAP4K4

267. draw_prot_O95822
   55.0029 prot_pool → prot_O95822  (extracellular)
   Genes: MLYCD

268. draw_prot_O95835
   126.869 prot_pool → prot_O95835  (extracellular)
   Genes: LATS1

269. draw_prot_O95848
   24.1181 prot_pool → prot_O95848  (extracellular)
   Genes: NUDT14

270. draw_prot_O95861
   33.392 prot_pool → prot_O95861  (extracellular)
   Genes: BPNT1

271. draw_prot_O95864
   52.2587 prot_pool → prot_O95864  (extracellular)
   Genes: FADS2

272. draw_prot_O95954
   58.9261 prot_pool → prot_O95954  (extracellular)
   Genes: FTCD

273. draw_prot_O95992
   31.7447 prot_pool → prot_O95992  (extracellular)
   Genes: CH25H

274. draw_prot_O95998
   21.0991 prot_pool → prot_O95998  (extracellular)
   Genes: IL18BP

275. draw_prot_O96000
   20.7765 prot_pool → prot_O96000  (extracellular)
   Genes: NDUFB10

276. draw_prot_O96007
   20.9438 prot_pool → prot_O96007  (extracellular)
   Genes: MOCS2

277. draw_prot_O96013
   64.0718 prot_pool → prot_O96013  (extracellular)
   Genes: PAK4

278. draw_prot_O96017
   60.9142 prot_pool → prot_O96017  (extracellular)
   Genes: CHEK2

279. draw_prot_O96024
   41.5366 prot_pool → prot_O96024  (extracellular)
   Genes: B3GALT4

280. draw_prot_O96028
   152.257 prot_pool → prot_O96028  (extracellular)
   Genes: NSD2

281. draw_prot_P00156
   42.7173 prot_pool → prot_P00156  (extracellular)
   Genes: MT-CYB

282. draw_prot_P00338
   36.6884 prot_pool → prot_P00338  (extracellular)
   Genes: LDHA

283. draw_prot_P00352
   54.8612 prot_pool → prot_P00352  (extracellular)
   Genes: ALDH1A1

284. draw_prot_P00367
   61.3973 prot_pool → prot_P00367  (extracellular)
   Genes: GLUD1

285. draw_prot_P00374
   21.4525 prot_pool → prot_P00374  (extracellular)
   Genes: DHFR

286. draw_prot_P00390
   56.2565 prot_pool → prot_P00390  (extracellular)
   Genes: GSR

287. draw_prot_P00395
   57.0409 prot_pool → prot_P00395  (extracellular)
   Genes: MT-CO1

288. draw_prot_P00403
   25.5648 prot_pool → prot_P00403  (extracellular)
   Genes: MT-CO2

289. draw_prot_P00414
   29.9504 prot_pool → prot_P00414  (extracellular)
   Genes: MT-CO3

290. draw_prot_P00439
   51.8615 prot_pool → prot_P00439  (extracellular)
   Genes: PAH

291. draw_prot_P00441
   15.9355 prot_pool → prot_P00441  (extracellular)
   Genes: SOD1

292. draw_prot_P00450
   122.204 prot_pool → prot_P00450  (extracellular)
   Genes: CP

293. draw_prot_P00491
   32.1176 prot_pool → prot_P00491  (extracellular)
   Genes: PNP

294. draw_prot_P00492
   24.5791 prot_pool → prot_P00492  (extracellular)
   Genes: HPRT1

295. draw_prot_P00505
   47.5172 prot_pool → prot_P00505  (extracellular)
   Genes: GOT2

296. draw_prot_P00519
   122.872 prot_pool → prot_P00519  (extracellular)
   Genes: ABL1

297. draw_prot_P00533
   134.276 prot_pool → prot_P00533  (extracellular)
   Genes: EGFR

298. draw_prot_P00558
   44.6142 prot_pool → prot_P00558  (extracellular)
   Genes: PGK1

299. draw_prot_P00568
   21.6346 prot_pool → prot_P00568  (extracellular)
   Genes: AK1

300. draw_prot_P00813
   40.764 prot_pool → prot_P00813  (extracellular)
   Genes: ADA

301. draw_prot_P00846
   24.8171 prot_pool → prot_P00846  (extracellular)
   Genes: MT-ATP6

302. draw_prot_P00966
   46.5298 prot_pool → prot_P00966  (extracellular)
   Genes: ASS1

303. draw_prot_P02647
   30.7775 prot_pool → prot_P02647  (extracellular)
   Genes: APOA1

304. draw_prot_P02652
   11.1748 prot_pool → prot_P02652  (extracellular)
   Genes: APOA2

305. draw_prot_P02753
   23.0098 prot_pool → prot_P02753  (extracellular)
   Genes: RBP4

306. draw_prot_P02794
   21.2254 prot_pool → prot_P02794  (extracellular)
   Genes: FTH1

307. draw_prot_P03886
   35.6603 prot_pool → prot_P03886  (extracellular)
   Genes: MT-ND1

308. draw_prot_P03891
   38.9607 prot_pool → prot_P03891  (extracellular)
   Genes: MT-ND2

309. draw_prot_P03897
   13.186 prot_pool → prot_P03897  (extracellular)
   Genes: MT-ND3

310. draw_prot_P03901
   10.7411 prot_pool → prot_P03901  (extracellular)
   Genes: MT-ND4L

311. draw_prot_P03905
   51.5806 prot_pool → prot_P03905  (extracellular)
   Genes: MT-ND4

312. draw_prot_P03915
   67.026 prot_pool → prot_P03915  (extracellular)
   Genes: MT-ND5

313. draw_prot_P03923
   18.6219 prot_pool → prot_P03923  (extracellular)
   Genes: MT-ND6

314. draw_prot_P04035
   97.4753 prot_pool → prot_P04035  (extracellular)
   Genes: HMGCR

315. draw_prot_P04040
   59.7555 prot_pool → prot_P04040  (extracellular)
   Genes: CAT

316. draw_prot_P04049
   73.051 prot_pool → prot_P04049  (extracellular)
   Genes: RAF1

317. draw_prot_P04054
   16.3596 prot_pool → prot_P04054  (extracellular)
   Genes: PLA2G1B

318. draw_prot_P04062
   59.7158 prot_pool → prot_P04062  (extracellular)
   Genes: GBA1

319. draw_prot_P04066
   53.6883 prot_pool → prot_P04066  (extracellular)
   Genes: FUCA1

320. draw_prot_P04075
   39.4196 prot_pool → prot_P04075  (extracellular)
   Genes: ALDOA

321. draw_prot_P04179
   24.7218 prot_pool → prot_P04179  (extracellular)
   Genes: SOD2

322. draw_prot_P04180
   49.5775 prot_pool → prot_P04180  (extracellular)
   Genes: LCAT

323. draw_prot_P04181
   48.5343 prot_pool → prot_P04181  (extracellular)
   Genes: OAT

324. draw_prot_P04183
   25.4685 prot_pool → prot_P04183  (extracellular)
   Genes: TK1

325. draw_prot_P04406
   36.0528 prot_pool → prot_P04406  (extracellular)
   Genes: GAPDH

326. draw_prot_P04424
   51.6576 prot_pool → prot_P04424  (extracellular)
   Genes: ASL

327. draw_prot_P04626
   137.91 prot_pool → prot_P04626  (extracellular)
   Genes: ERBB2

328. draw_prot_P04745
   57.7672 prot_pool → prot_P04745  (extracellular)
   Genes: AMY1B

329. draw_prot_P04746
   57.7062 prot_pool → prot_P04746  (extracellular)
   Genes: AMY2A

330. draw_prot_P04798
   58.1648 prot_pool → prot_P04798  (extracellular)
   Genes: CYP1A1

331. draw_prot_P04818
   35.7157 prot_pool → prot_P04818  (extracellular)
   Genes: TYMS

332. draw_prot_P04843
   68.5686 prot_pool → prot_P04843  (extracellular)
   Genes: RPN1

333. draw_prot_P04844
   69.2832 prot_pool → prot_P04844  (extracellular)
   Genes: RPN2

334. draw_prot_P05023
   112.895 prot_pool → prot_P05023  (extracellular)
   Genes: ATP1A1

335. draw_prot_P05026
   35.0608 prot_pool → prot_P05026  (extracellular)
   Genes: ATP1B1

336. draw_prot_P05091
   56.3807 prot_pool → prot_P05091  (extracellular)
   Genes: ALDH2

337. draw_prot_P05093
   57.37 prot_pool → prot_P05093  (extracellular)
   Genes: CYP17A1

338. draw_prot_P05108
   60.1017 prot_pool → prot_P05108  (extracellular)
   Genes: CYP11A1

339. draw_prot_P05165
   80.0583 prot_pool → prot_P05165  (extracellular)
   Genes: PCCA

340. draw_prot_P05166
   58.2152 prot_pool → prot_P05166  (extracellular)
   Genes: PCCB

341. draw_prot_P05177
   58.2938 prot_pool → prot_P05177  (extracellular)
   Genes: CYP1A2

342. draw_prot_P05181
   56.8484 prot_pool → prot_P05181  (extracellular)
   Genes: CYP2E1

343. draw_prot_P05186
   57.3042 prot_pool → prot_P05186  (extracellular)
   Genes: ALPL

344. draw_prot_P05413
   14.8578 prot_pool → prot_P05413  (extracellular)
   Genes: FABP3

345. draw_prot_P05423
   44.3955 prot_pool → prot_P05423  (extracellular)
   Genes: POLR3D

346. draw_prot_P05496
   14.2766 prot_pool → prot_P05496  (extracellular)
   Genes: ATP5MC1

347. draw_prot_P06132
   40.7866 prot_pool → prot_P06132  (extracellular)
   Genes: UROD

348. draw_prot_P06133
   60.5119 prot_pool → prot_P06133  (extracellular)
   Genes: UGT2B4

349. draw_prot_P06213
   156.331 prot_pool → prot_P06213  (extracellular)
   Genes: INSR

350. draw_prot_P06241
   60.7612 prot_pool → prot_P06241  (extracellular)
   Genes: FYN

351. draw_prot_P06280
   48.7665 prot_pool → prot_P06280  (extracellular)
   Genes: GLA

352. draw_prot_P06493
   34.0951 prot_pool → prot_P06493  (extracellular)
   Genes: CDK1

353. draw_prot_P06576
   56.5594 prot_pool → prot_P06576  (extracellular)
   Genes: ATP5F1B

354. draw_prot_P06732
   43.1006 prot_pool → prot_P06732  (extracellular)
   Genes: CKM

355. draw_prot_P06733
   47.1684 prot_pool → prot_P06733  (extracellular)
   Genes: ENO1

356. draw_prot_P06737
   97.1475 prot_pool → prot_P06737  (extracellular)
   Genes: PYGL

357. draw_prot_P06744
   63.1464 prot_pool → prot_P06744  (extracellular)
   Genes: GPI

358. draw_prot_P06746
   38.1772 prot_pool → prot_P06746  (extracellular)
   Genes: POLB

359. draw_prot_P06858
   53.1619 prot_pool → prot_P06858  (extracellular)
   Genes: LPL

360. draw_prot_P06865
   60.7021 prot_pool → prot_P06865  (extracellular)
   Genes: HEXA

361. draw_prot_P07099
   52.9482 prot_pool → prot_P07099  (extracellular)
   Genes: EPHX1

362. draw_prot_P07148
   14.2081 prot_pool → prot_P07148  (extracellular)
   Genes: FABP1

363. draw_prot_P07195
   36.6381 prot_pool → prot_P07195  (extracellular)
   Genes: LDHB

364. draw_prot_P07203
   22.088 prot_pool → prot_P07203  (extracellular)
   Genes: GPX1

365. draw_prot_P07311
   11.2607 prot_pool → prot_P07311  (extracellular)
   Genes: ACYP1

366. draw_prot_P07332
   93.4959 prot_pool → prot_P07332  (extracellular)
   Genes: FES

367. draw_prot_P07339
   44.5518 prot_pool → prot_P07339  (extracellular)
   Genes: CTSD

368. draw_prot_P07686
   63.1107 prot_pool → prot_P07686  (extracellular)
   Genes: HEXB

369. draw_prot_P07711
   37.5637 prot_pool → prot_P07711  (extracellular)
   Genes: CTSL

370. draw_prot_P07738
   30.0049 prot_pool → prot_P07738  (extracellular)
   Genes: BPGM

371. draw_prot_P07741
   19.6076 prot_pool → prot_P07741  (extracellular)
   Genes: APRT

372. draw_prot_P07814
   170.589 prot_pool → prot_P07814  (extracellular)
   Genes: EPRS1

373. draw_prot_P07858
   37.8212 prot_pool → prot_P07858  (extracellular)
   Genes: CTSB

374. draw_prot_P07902
   43.3629 prot_pool → prot_P07902  (extracellular)
   Genes: GALT

375. draw_prot_P07919
   10.7386 prot_pool → prot_P07919  (extracellular)
   Genes: UQCRH

376. draw_prot_P07947
   60.8005 prot_pool → prot_P07947  (extracellular)
   Genes: YES1

377. draw_prot_P07948
   58.5735 prot_pool → prot_P07948  (extracellular)
   Genes: LYN

378. draw_prot_P07954
   54.6365 prot_pool → prot_P07954  (extracellular)
   Genes: FH

379. draw_prot_P08069
   154.792 prot_pool → prot_P08069  (extracellular)
   Genes: IGF1R

380. draw_prot_P08236
   74.7311 prot_pool → prot_P08236  (extracellular)
   Genes: GUSB

381. draw_prot_P08237
   85.1817 prot_pool → prot_P08237  (extracellular)
   Genes: PFKM

382. draw_prot_P08243
   64.3692 prot_pool → prot_P08243  (extracellular)
   Genes: ASNS

383. draw_prot_P08263
   25.6308 prot_pool → prot_P08263  (extracellular)
   Genes: GSTA1

384. draw_prot_P08319
   40.2213 prot_pool → prot_P08319  (extracellular)
   Genes: ADH4

385. draw_prot_P08397
   39.3298 prot_pool → prot_P08397  (extracellular)
   Genes: HMBS

386. draw_prot_P08559
   43.2953 prot_pool → prot_P08559  (extracellular)
   Genes: PDHA1

387. draw_prot_P08574
   35.4219 prot_pool → prot_P08574  (extracellular)
   Genes: CYC1

388. draw_prot_P08581
   155.54 prot_pool → prot_P08581  (extracellular)
   Genes: MET

389. draw_prot_P08684
   57.3426 prot_pool → prot_P08684  (extracellular)
   Genes: CYP3A4

390. draw_prot_P08686
   55.887 prot_pool → prot_P08686  (extracellular)
   Genes: CYP21A2

391. draw_prot_P08842
   65.4917 prot_pool → prot_P08842  (extracellular)
   Genes: STS

392. draw_prot_P09104
   47.2681 prot_pool → prot_P09104  (extracellular)
   Genes: ENO2

393. draw_prot_P09110
   44.2917 prot_pool → prot_P09110  (extracellular)
   Genes: ACAA1

394. draw_prot_P09210
   25.6637 prot_pool → prot_P09210  (extracellular)
   Genes: GSTA2

395. draw_prot_P09417
   25.7893 prot_pool → prot_P09417  (extracellular)
   Genes: QDPR

396. draw_prot_P09455
   15.85 prot_pool → prot_P09455  (extracellular)
   Genes: RBP1

397. draw_prot_P09488
   25.7115 prot_pool → prot_P09488  (extracellular)
   Genes: GSTM1

398. draw_prot_P09619
   123.967 prot_pool → prot_P09619  (extracellular)
   Genes: PDGFRB

399. draw_prot_P09622
   54.1766 prot_pool → prot_P09622  (extracellular)
   Genes: DLD

400. draw_prot_P09668
   37.3932 prot_pool → prot_P09668  (extracellular)
   Genes: CTSH

401. draw_prot_P09669
   8.78138 prot_pool → prot_P09669  (extracellular)
   Genes: COX6C

402. draw_prot_P09884
   165.911 prot_pool → prot_P09884  (extracellular)
   Genes: POLA1

403. draw_prot_P09917
   77.9824 prot_pool → prot_P09917  (extracellular)
   Genes: ALOX5

404. draw_prot_P09960
   69.2845 prot_pool → prot_P09960  (extracellular)
   Genes: LTA4H

405. draw_prot_P09972
   39.4555 prot_pool → prot_P09972  (extracellular)
   Genes: ALDOC

406. draw_prot_P0DMM9
   34.1959 prot_pool → prot_P0DMM9  (extracellular)
   Genes: SULT1A3

407. draw_prot_P0DMN0
   34.1959 prot_pool → prot_P0DMN0  (extracellular)
   Genes: SULT1A4

408. draw_prot_P0DP23
   16.8374 prot_pool → prot_P0DP23  (extracellular)
   Genes: CALM1

409. draw_prot_P10176
   7.57906 prot_pool → prot_P10176  (extracellular)
   Genes: COX8A

410. draw_prot_P10253
   105.323 prot_pool → prot_P10253  (extracellular)
   Genes: GAA

411. draw_prot_P10398
   67.5849 prot_pool → prot_P10398  (extracellular)
   Genes: ARAF

412. draw_prot_P10515
   68.9962 prot_pool → prot_P10515  (extracellular)
   Genes: DLAT

413. draw_prot_P10586
   212.877 prot_pool → prot_P10586  (extracellular)
   Genes: PTPRF

414. draw_prot_P10599
   11.7373 prot_pool → prot_P10599  (extracellular)
   Genes: TXN

415. draw_prot_P10606
   13.6956 prot_pool → prot_P10606  (extracellular)
   Genes: COX5B

416. draw_prot_P10619
   54.4655 prot_pool → prot_P10619  (extracellular)
   Genes: CTSA